A KEGG organism pathway
Organism: Corynebacterium geronticis (Prokaryotes > Bacteria > Actinomycetota > Corynebacterium)
Derived from the reference map by orthology, which does not show that the pathway is active here.

## Reaction sequence 1
Step 1: Acetyl-[acyl-carrier protein] + Malonyl-[acyl-carrier protein] => Acetoacetyl-[acp]. Acetyl-[acyl-carrier protein] + Malonyl-[acyl-carrier protein] <=> Acetoacetyl-[acp] + CO2 + Acyl-carrier protein (R04355, EC 2.3.1.-). Catalysed by fatty acid synthase, bacteria type: kasB (CGERO_08470).
Step 2: Acetoacetyl-[acp] => (3R)-3-Hydroxybutanoyl-[acyl-carrier protein]. (3R)-3-Hydroxybutanoyl-[acyl-carrier protein] + NADP+ <=> Acetoacetyl-[acp] + NADPH + H+ (R04533, EC 1.1.1.100, 2.3.1.-). Catalysed by 3-oxoacyl-[acyl-carrier protein] reductase: fabG2 (CGERO_01900), fabG3 (CGERO_02135); fatty acid synthase, bacteria type: kasB.
Step 3: (3R)-3-Hydroxybutanoyl-[acyl-carrier protein] => But-2-enoyl-[acyl-carrier protein]. (3R)-3-Hydroxybutanoyl-[acyl-carrier protein] <=> But-2-enoyl-[acyl-carrier protein] + H2O (R04428, EC 2.3.1.-). Catalysed by fatty acid synthase, bacteria type: kasB.
Step 4: But-2-enoyl-[acyl-carrier protein] => Butyryl-[acp]. Butyryl-[acp] + NAD+ <=> But-2-enoyl-[acyl-carrier protein] + NADH + H+ (R04429, EC 2.3.1.-). Catalysed by fatty acid synthase, bacteria type: kasB.
Step 5: Butyryl-[acp] + Malonyl-[acyl-carrier protein] => 3-Oxohexanoyl-[acp]. Butyryl-[acp] + Malonyl-[acyl-carrier protein] <=> 3-Oxohexanoyl-[acp] + CO2 + Acyl-carrier protein (R04952, EC 2.3.1.-). Catalysed by fatty acid synthase, bacteria type: kasB.
Step 6: 3-Oxohexanoyl-[acp] => (3R)-3-Hydroxyhexanoyl-[acyl-carrier protein]. (3R)-3-Hydroxyhexanoyl-[acyl-carrier protein] + NADP+ <=> 3-Oxohexanoyl-[acp] + NADPH + H+ (R04953, EC 1.1.1.100, 2.3.1.-). Catalysed by 3-oxoacyl-[acyl-carrier protein] reductase: fabG2, fabG3; fatty acid synthase, bacteria type: kasB.
Step 7: (3R)-3-Hydroxyhexanoyl-[acyl-carrier protein] => trans-Hex-2-enoyl-[acp]. (3R)-3-Hydroxyhexanoyl-[acyl-carrier protein] <=> trans-Hex-2-enoyl-[acp] + H2O (R04954, EC 2.3.1.-). Catalysed by fatty acid synthase, bacteria type: kasB.
Step 8: trans-Hex-2-enoyl-[acp] => Hexanoyl-[acp]. Hexanoyl-[acp] + NAD+ <=> trans-Hex-2-enoyl-[acp] + NADH + H+ (R04955, EC 2.3.1.-). Catalysed by fatty acid synthase, bacteria type: kasB.
Step 9: Hexanoyl-[acp] + Malonyl-[acyl-carrier protein] => 3-Oxooctanoyl-[acp]. Hexanoyl-[acp] + Malonyl-[acyl-carrier protein] <=> 3-Oxooctanoyl-[acp] + CO2 + Acyl-carrier protein (R04957, EC 2.3.1.-). Catalysed by fatty acid synthase, bacteria type: kasB.
Step 10: 3-Oxooctanoyl-[acp] => (3R)-3-Hydroxyoctanoyl-[acyl-carrier protein]. (3R)-3-Hydroxyoctanoyl-[acyl-carrier protein] + NADP+ <=> 3-Oxooctanoyl-[acp] + NADPH + H+ (R04536, EC 1.1.1.100, 2.3.1.-). Catalysed by 3-oxoacyl-[acyl-carrier protein] reductase: fabG2, fabG3; fatty acid synthase, bacteria type: kasB.
Step 11: (3R)-3-Hydroxyoctanoyl-[acyl-carrier protein] => trans-Oct-2-enoyl-[acp]. (3R)-3-Hydroxyoctanoyl-[acyl-carrier protein] <=> trans-Oct-2-enoyl-[acp] + H2O (R04537, EC 2.3.1.-). Catalysed by fatty acid synthase, bacteria type: kasB.
Step 12: trans-Oct-2-enoyl-[acp] => Octanoyl-[acp]. Octanoyl-[acp] + NAD+ <=> trans-Oct-2-enoyl-[acp] + NADH + H+ (R04958, EC 2.3.1.-). Catalysed by fatty acid synthase, bacteria type: kasB.
Step 13: Octanoyl-[acp] + Malonyl-[acyl-carrier protein] => 3-Oxodecanoyl-[acp]. Octanoyl-[acp] + Malonyl-[acyl-carrier protein] <=> 3-Oxodecanoyl-[acp] + CO2 + Acyl-carrier protein (R04960, EC 2.3.1.-). Catalysed by fatty acid synthase, bacteria type: kasB.
Step 14: 3-Oxodecanoyl-[acp] => (3R)-3-Hydroxydecanoyl-[acyl-carrier protein]. (3R)-3-Hydroxydecanoyl-[acyl-carrier protein] + NADP+ <=> 3-Oxodecanoyl-[acp] + NADPH (R04534, EC 1.1.1.100, 2.3.1.-). Catalysed by 3-oxoacyl-[acyl-carrier protein] reductase: fabG2, fabG3; fatty acid synthase, bacteria type: kasB.
Step 15: (3R)-3-Hydroxydecanoyl-[acyl-carrier protein] => trans-Dec-2-enoyl-[acp]. (3R)-3-Hydroxydecanoyl-[acyl-carrier protein] <=> trans-Dec-2-enoyl-[acp] + H2O (R04535, EC 2.3.1.-). Catalysed by fatty acid synthase, bacteria type: kasB.
Step 16: trans-Dec-2-enoyl-[acp] => Decanoyl-[acp]. Decanoyl-[acp] + NAD+ <=> trans-Dec-2-enoyl-[acp] + NADH + H+ (R04961, EC 2.3.1.-). Catalysed by fatty acid synthase, bacteria type: kasB.
Step 17: Decanoyl-[acp] + Malonyl-[acyl-carrier protein] => 3-Oxododecanoyl-[acp]. Decanoyl-[acp] + Malonyl-[acyl-carrier protein] <=> 3-Oxododecanoyl-[acp] + CO2 + Acyl-carrier protein (R04963, EC 2.3.1.-). Catalysed by fatty acid synthase, bacteria type: kasB.
Step 18: 3-Oxododecanoyl-[acp] => (3R)-3-Hydroxydodecanoyl-[acyl-carrier protein]. (3R)-3-Hydroxydodecanoyl-[acyl-carrier protein] + NADP+ <=> 3-Oxododecanoyl-[acp] + NADPH + H+ (R04964, EC 1.1.1.100, 2.3.1.-). Catalysed by 3-oxoacyl-[acyl-carrier protein] reductase: fabG2, fabG3; fatty acid synthase, bacteria type: kasB.
Step 19: (3R)-3-Hydroxydodecanoyl-[acyl-carrier protein] => trans-Dodec-2-enoyl-[acp]. (3R)-3-Hydroxydodecanoyl-[acyl-carrier protein] <=> trans-Dodec-2-enoyl-[acp] + H2O (R04965, EC 2.3.1.-). Catalysed by fatty acid synthase, bacteria type: kasB.
Step 20: trans-Dodec-2-enoyl-[acp] => Dodecanoyl-[acyl-carrier protein]. Dodecanoyl-[acyl-carrier protein] + NAD+ <=> trans-Dodec-2-enoyl-[acp] + NADH + H+ (R04724, EC 2.3.1.-). Catalysed by fatty acid synthase, bacteria type: kasB.
Step 21: Dodecanoyl-[acyl-carrier protein] + Malonyl-[acyl-carrier protein] => 3-Oxotetradecanoyl-[acp]. Dodecanoyl-[acyl-carrier protein] + Malonyl-[acyl-carrier protein] <=> 3-Oxotetradecanoyl-[acp] + CO2 + Acyl-carrier protein (R04726, EC 2.3.1.-). Catalysed by fatty acid synthase, bacteria type: kasB.
Step 22: 3-Oxotetradecanoyl-[acp] => (3R)-3-Hydroxytetradecanoyl-[acyl-carrier protein]. (3R)-3-Hydroxytetradecanoyl-[acyl-carrier protein] + NADP+ <=> 3-Oxotetradecanoyl-[acp] + NADPH + H+ (R04566, EC 1.1.1.100, 2.3.1.-). Catalysed by 3-oxoacyl-[acyl-carrier protein] reductase: fabG2, fabG3; fatty acid synthase, bacteria type: kasB.
Step 23: (3R)-3-Hydroxytetradecanoyl-[acyl-carrier protein] => trans-Tetradec-2-enoyl-[acp]. (3R)-3-Hydroxytetradecanoyl-[acyl-carrier protein] <=> trans-Tetradec-2-enoyl-[acp] + H2O (R04568, EC 2.3.1.-). Catalysed by fatty acid synthase, bacteria type: kasB.
Step 24: trans-Tetradec-2-enoyl-[acp] => Tetradecanoyl-[acp]. Tetradecanoyl-[acp] + NAD+ <=> trans-Tetradec-2-enoyl-[acp] + NADH + H+ (R04966, EC 2.3.1.-). Catalysed by fatty acid synthase, bacteria type: kasB.
Step 25: Tetradecanoyl-[acp] + Malonyl-[acyl-carrier protein] => 3-Oxohexadecanoyl-[acp]. Tetradecanoyl-[acp] + Malonyl-[acyl-carrier protein] <=> 3-Oxohexadecanoyl-[acp] + CO2 + Acyl-carrier protein (R04968, EC 2.3.1.-). Catalysed by fatty acid synthase, bacteria type: kasB.
Step 26: 3-Oxohexadecanoyl-[acp] => (3R)-3-Hydroxypalmitoyl-[acyl-carrier protein]. (3R)-3-Hydroxypalmitoyl-[acyl-carrier protein] + NADP+ <=> 3-Oxohexadecanoyl-[acp] + NADPH + H+ (R04543, EC 1.1.1.100, 2.3.1.-). Catalysed by 3-oxoacyl-[acyl-carrier protein] reductase: fabG2, fabG3; fatty acid synthase, bacteria type: kasB.
Step 27: (3R)-3-Hydroxypalmitoyl-[acyl-carrier protein] => trans-Hexadec-2-enoyl-[acp]. (3R)-3-Hydroxypalmitoyl-[acyl-carrier protein] <=> trans-Hexadec-2-enoyl-[acp] + H2O (R04544, EC 2.3.1.-). Catalysed by fatty acid synthase, bacteria type: kasB.
Step 28: trans-Hexadec-2-enoyl-[acp] => Hexadecanoyl-[acp]. Hexadecanoyl-[acp] + NAD+ <=> trans-Hexadec-2-enoyl-[acp] + NADH + H+ (R04969, EC 2.3.1.-). Catalysed by fatty acid synthase, bacteria type: kasB.

## Reaction sequence 2
Step 1: Acetyl-CoA => Malonyl-CoA. ATP + Acetyl-CoA + HCO3- <=> ADP + Orthophosphate + Malonyl-CoA (R00742, EC 6.4.1.2). Catalysed by acetyl-CoA/propionyl-CoA/long-chain acyl-CoA carboxylase, biotin carboxylase, biotin carboxyl carrier protein: accC (CGERO_02540).
Step 2: Malonyl-CoA => Malonyl-[acyl-carrier protein]. Malonyl-CoA + Acyl-carrier protein <=> CoA + Malonyl-[acyl-carrier protein] (R01626, EC 2.3.1.-). Catalysed by fatty acid synthase, bacteria type: kasB.
Step 3: From the substrate of step 1: Acetyl-CoA => Acetyl-[acyl-carrier protein]. Acetyl-CoA + Acyl-carrier protein <=> CoA + Acetyl-[acyl-carrier protein] (R01624, EC 2.3.1.-). Catalysed by fatty acid synthase, bacteria type: kasB.
Step 4: Acetyl-[acyl-carrier protein] + Malonyl-[acyl-carrier protein] => Acetoacetyl-[acp]. Reaction R04355 (kasB), as in step 1 of reaction sequence 1.

## Further reactions
Palmitoyl-CoA => trans-Hexadec-2-enoyl-CoA. Palmitoyl-CoA + FAD <=> trans-Hexadec-2-enoyl-CoA + FADH2 (R01279, EC 1.3.3.6). Catalysed by acyl-CoA oxidase: mmgC1 (CGERO_01890).
(S)-3-Hydroxyhexadecanoyl-CoA <=> 3-Oxopalmitoyl-CoA. (S)-3-Hydroxyhexadecanoyl-CoA + NAD+ <=> 3-Oxopalmitoyl-CoA + NADH + H+ (R04737, EC 1.1.1.35). Catalysed by 3-hydroxyacyl-CoA dehydrogenase: fadN (CGERO_05780).
Tetradecanoyl-CoA => trans-Tetradec-2-enoyl-CoA. Tetradecanoyl-CoA + FAD <=> trans-Tetradec-2-enoyl-CoA + FADH2 (R03990, EC 1.3.3.6). Catalysed by acyl-CoA oxidase: mmgC1.
(S)-3-Hydroxytetradecanoyl-CoA <=> 3-Oxotetradecanoyl-CoA. (S)-3-Hydroxytetradecanoyl-CoA + NAD+ <=> 3-Oxotetradecanoyl-CoA + NADH (R04739, EC 1.1.1.35). Catalysed by 3-hydroxyacyl-CoA dehydrogenase: fadN.
Lauroyl-CoA => 2-trans-Dodecenoyl-CoA. Lauroyl-CoA + FAD <=> 2-trans-Dodecenoyl-CoA + FADH2 (R03857, EC 1.3.3.6). Catalysed by acyl-CoA oxidase: mmgC1.
(S)-3-Hydroxydodecanoyl-CoA <=> 3-Oxododecanoyl-CoA. (S)-3-Hydroxydodecanoyl-CoA + NAD+ <=> 3-Oxododecanoyl-CoA + NADH + H+ (R04741, EC 1.1.1.35). Catalysed by 3-hydroxyacyl-CoA dehydrogenase: fadN.
Decanoyl-CoA => trans-Dec-2-enoyl-CoA. Decanoyl-CoA + FAD <=> trans-Dec-2-enoyl-CoA + FADH2 (R04754, EC 1.3.3.6). Catalysed by acyl-CoA oxidase: mmgC1.
(S)-Hydroxydecanoyl-CoA <=> 3-Oxodecanoyl-CoA. (S)-Hydroxydecanoyl-CoA + NAD+ <=> 3-Oxodecanoyl-CoA + NADH + H+ (R04743, EC 1.1.1.35). Catalysed by 3-hydroxyacyl-CoA dehydrogenase: fadN.
Octanoyl-CoA => trans-Oct-2-enoyl-CoA. Octanoyl-CoA + FAD <=> trans-Oct-2-enoyl-CoA + FADH2 (R03777, EC 1.3.3.6). Catalysed by acyl-CoA oxidase: mmgC1.
(S)-3-Hydroxyoctanoyl-CoA <=> 3-Oxooctanoyl-CoA. (S)-3-Hydroxyoctanoyl-CoA + NAD+ <=> 3-Oxooctanoyl-CoA + NADH + H+ (R04745, EC 1.1.1.35). Catalysed by 3-hydroxyacyl-CoA dehydrogenase: fadN.
Hexanoyl-CoA => trans-Hex-2-enoyl-CoA. Hexanoyl-CoA + FAD <=> trans-Hex-2-enoyl-CoA + FADH2 (R04751, EC 1.3.3.6). Catalysed by acyl-CoA oxidase: mmgC1.
(S)-Hydroxyhexanoyl-CoA <=> 3-Oxohexanoyl-CoA. (S)-Hydroxyhexanoyl-CoA + NAD+ <=> 3-Oxohexanoyl-CoA + NADH + H+ (R04748, EC 1.1.1.35). Catalysed by 3-hydroxyacyl-CoA dehydrogenase: fadN.
3-Oxohexanoyl-CoA <=> Butanoyl-CoA + Acetyl-CoA. Acetyl-CoA + Butanoyl-CoA <=> CoA + 3-Oxohexanoyl-CoA (R01177, EC 2.3.1.9). Catalysed by acetyl-CoA C-acetyltransferase: fadI (CGERO_01895), bktB (CGERO_05785).
Butanoyl-CoA <=> Crotonoyl-CoA. Butanoyl-CoA + FAD <=> FADH2 + Crotonoyl-CoA (R01175, EC 1.3.3.6). Catalysed by acyl-CoA oxidase: mmgC1.
(S)-3-Hydroxybutanoyl-CoA <=> Acetoacetyl-CoA. (S)-3-Hydroxybutanoyl-CoA + NAD+ <=> Acetoacetyl-CoA + NADH + H+ (R01975, EC 1.1.1.35). Catalysed by 3-hydroxyacyl-CoA dehydrogenase: fadN.
Acetoacetyl-CoA <=> Acetyl-CoA. 2 Acetyl-CoA <=> CoA + Acetoacetyl-CoA (R00238, EC 2.3.1.9). Catalysed by acetyl-CoA C-acetyltransferase: fadI, bktB.
(6Z,9Z,12Z,15Z,18Z,21Z)-Tetracosahexaenoyl-CoA => (2E,6Z,9Z,12Z,15Z,18Z,21Z)-Tetracosaheptaenoyl-CoA. (6Z,9Z,12Z,15Z,18Z,21Z)-Tetracosahexaenoyl-CoA + Oxygen <=> (2E,6Z,9Z,12Z,15Z,18Z,21Z)-Tetracosaheptaenoyl-CoA + Hydrogen peroxide (R07934, EC 1.3.3.6). Catalysed by acyl-CoA oxidase: mmgC1.
(6Z,9Z,12Z,15Z,18Z)-Tetracosapentaenoyl-CoA => (2E,6Z,9Z,12Z,15Z,18Z)-Tetracosahexaenoyl-CoA. (6Z,9Z,12Z,15Z,18Z)-Tetracosapentaenoyl-CoA + Oxygen <=> (2E,6Z,9Z,12Z,15Z,18Z)-Tetracosahexaenoyl-CoA + Hydrogen peroxide (R07950, EC 1.3.3.6). Catalysed by acyl-CoA oxidase: mmgC1.
Hexadecanoic acid => Palmitoyl-CoA. ATP + Hexadecanoic acid + CoA <=> AMP + Palmitoyl-CoA + Diphosphate (R01280, EC 6.2.1.3). Catalysed by long-chain-fatty-acid---CoA ligase: CGERO_07975, fadD (CGERO_09790).
Hexadecanoyl-[acp] => 3-Oxostearoyl-[acp]. Hexadecanoyl-[acp] + Malonyl-[acyl-carrier protein] <=> 3-Oxostearoyl-[acp] + Acyl-carrier protein + CO2 (R07762, EC 2.3.1.-). Catalysed by fatty acid synthase, bacteria type: kasB.
3-Oxostearoyl-[acp] => (3R)-3-Hydroxyoctadecanoyl-[acyl-carrier protein]. 3-Oxostearoyl-[acp] + NADPH + H+ <=> (3R)-3-Hydroxyoctadecanoyl-[acyl-carrier protein] + NADP+ (R07763, EC 1.1.1.100, 2.3.1.-). Catalysed by 3-oxoacyl-[acyl-carrier protein] reductase: fabG2, fabG3; fatty acid synthase, bacteria type: kasB.
(3R)-3-Hydroxyoctadecanoyl-[acyl-carrier protein] => (2E)-Octadecenoyl-[acp]. (3R)-3-Hydroxyoctadecanoyl-[acyl-carrier protein] <=> (2E)-Octadecenoyl-[acp] + H2O (R07764, EC 2.3.1.-). Catalysed by fatty acid synthase, bacteria type: kasB.
(2E)-Octadecenoyl-[acp] => Octadecanoyl-[acyl-carrier protein]. (2E)-Octadecenoyl-[acp] + NADH + H+ <=> Octadecanoyl-[acyl-carrier protein] + NAD+ (R07765, EC 2.3.1.-). Catalysed by fatty acid synthase, bacteria type: kasB.
Hexadecanoyl-[acp] => Palmitoyl-CoA. Hexadecanoyl-[acp] + CoA <=> Palmitoyl-CoA + Acyl-carrier protein (R10700, EC 2.3.1.-). Catalysed by fatty acid synthase, bacteria type: kasB.
Links Stearoyl-CoA and Oleoyl-CoA. Stearoyl-CoA + NADPH + H+ + Oxygen <=> Oleoyl-CoA + NADP+ + 2 H2O (R12048, EC 1.14.19.-). Catalysed by NADPH-dependent stearoyl-CoA 9-desaturase: desA3 (CGERO_02775); stearoyl-CoA 9-desaturase NADPH oxidoreductase: CGERO_02770.

This pathway is Fatty acid metabolism - Corynebacterium geronticis.
KEGG pathway cgk01212
Class: Pathway map

## Modules complete in this genome
beta-Oxidation, acyl-CoA synthesis (M00086)
Fatty acid biosynthesis, elongation (M00083)
